Pathway: Sphingolipid metabolism - Dietzia sp. oral taxon 368
KEGG pathway dit00600
Organism: Dietzia sp. oral taxon 368 (Prokaryotes > Bacteria > Actinomycetota > Dietzia)
Projected from a reference pathway through KEGG orthologs, so not all of it need apply to this organism.
Class: Metabolism > Lipid metabolism

## Reactions
N-Acylsphingosine => Sphingosine. N-Acylsphingosine + H2O <=> Fatty acid + Sphingosine (R01494, EC 3.5.1.23). Catalysed by neutral ceramidase: C3V38_07485.
Sphingosine 1-phosphate => Ethanolamine phosphate. Sphingosine 1-phosphate <=> Ethanolamine phosphate + Hexadecenal (R06516, EC 4.1.2.27). Catalysed by sphinganine-1-phosphate aldolase: C3V38_13925.
Dihydroceramide => Sphinganine. Dihydroceramide + H2O <=> Fatty acid + Sphinganine (R06518, EC 3.5.1.23). Catalysed by neutral ceramidase: C3V38_07485.
Sphinganine 1-phosphate => Ethanolamine phosphate. Sphinganine 1-phosphate <=> Ethanolamine phosphate + Hexadecanal (R02464, EC 4.1.2.27). Catalysed by sphinganine-1-phosphate aldolase: C3V38_13925.
Phytoceramide => Phytosphingosine. Phytoceramide + H2O <=> Fatty acid + Phytosphingosine (R06528, EC 3.5.1.23). Catalysed by neutral ceramidase: C3V38_07485.
